One subsystem of AGORA2 Enterococcus faecium E4215, a genome-scale metabolic model of Enterococcus faecium E4215, version 2.01: 19 reactions and 2 genes.

reaction | equation | compartment | EC | gene rule | PMID
isochorismate synthase | chorismate <-> Isochorismate | cytosol | 5.4.99.6 | - | -
2 succinyl 6 hydroxy 2 4 cyclohexadiene 1 carboxylate synthase | 2-Oxoglutarate + H+ + Isochorismate <-> 2-Succinyl-6-hydroxy-2,4-cyclohexadiene-1-carboxylate + CO2 + Pyruvate | cytosol | 4.2.99.20, 2.2.1.9 | - | -
O-succinylbenzoate-CoA synthase | 2-Succinyl-6-hydroxy-2,4-cyclohexadiene-1-carboxylate -> H2O + o-Succinylbenzoate | cytosol | 4.2.1.- | - | -
o-succinylbenzoate-CoA ligase | ATP + CoA + o-Succinylbenzoate -> AMP + Diphosphate + O-Succinylbenzoyl-CoA | cytosol | 6.2.1.26 | - | -
1,4-dihydroxy-2-naphthoyl-CoA synthase | H+ + O-Succinylbenzoyl-CoA -> 1,4-Dihydroxy-2-naphthoyl-CoA + H2O | cytosol | - | - | -
1,4-dihydroxy-2-naphthoyl-CoA hydrolase | 1,4-Dihydroxy-2-naphthoyl-CoA + H2O -> CoA + 1,4-Dihydroxy-2-naphthoate + H+ | cytosol | - | - | -
1,4-dihydroxy-2-naphthoate octaprenyltransferase | 1,4-Dihydroxy-2-naphthoate + all-trans-Octaprenyl diphosphate -> 2-Demethylmenaquinone 8 + CO2 + H+ + Diphosphate | cytosol | - | 1138929.3.2152.peg | -
S-adenosylmethione:2-demthylmenaquinone methyltransferase (menaquinone 8) | 2-Demethylmenaquinone 8 + S-Adenosyl-L-methionine <-> S-Adenosyl-L-homocysteine + H+ + Menaquinone 8 | cytosol | - | - | -
S-adenosylmethione,2-demthylmenaquinone methyltransferase (menaquinone 7) | S-Adenosyl-L-homocysteine + Menaquinol 7 + NADP+ -> 2-Demethylmenaquinone 7 + S-Adenosyl-L-methionine + NADPH | cytosol | - | - | -
1,4-dihydroxy-2-naphthoate polyprenyltransferase | 2-Demethylmenaquinone 7 + CO2 + NADH + Diphosphate -> 1,4-Dihydroxy-2-naphthoate + all-trans-Heptaprenyl diphosphate + NAD+ | cytosol | 2.5.1.74 | - | -
1,4-dihydroxy-2-naphthoate octaprenyltransferase | 1,4-Dihydroxy-2-naphthoate + H+ + all-trans-Octaprenyl diphosphate -> 2-Demethylmenaquinol 8 + CO2 + Diphosphate | cytosol | 2.5.1.74 | - | -
S-adenosylmethione:2-demthylmenaquinole methyltransferase (menaquinone 8) | 2-Demethylmenaquinol 8 + S-Adenosyl-L-methionine -> S-Adenosyl-L-homocysteine + H+ + Menaquinol 8 | cytosol | 2.1.1.163 | - | -
3-Dimethylubiquinonol 3-methyltransferase | 2-Octaprenyl-3-methyl-5-hydroxy-6-methoxy-1,4-benzoquinol + S-Adenosyl-L-methionine -> S-Adenosyl-L-homocysteine + H+ + Ubiquinol-8 | cytosol | 2.1.1.64 | - | -
2-Octaprenyl-6-methoxy-benzoquinol methylase | 2-Octaprenyl-6-methoxy-1,4-benzoquinol + S-Adenosyl-L-methionine -> 2-Octaprenyl-3-methyl-6-methoxy- 1,4-benzoquinol + S-Adenosyl-L-homocysteine + H+ | cytosol | 2.1.1.201 | - | -
2-Octaprenyl-3-methyl-6-methoxy-1,4-benzoquinol hydroxylase (anaerobic) | 2-Octaprenyl-3-methyl-6-methoxy- 1,4-benzoquinol + 2 ATP + 3 H2O + NAD+ -> 2-Octaprenyl-3-methyl-5-hydroxy-6-methoxy-1,4-benzoquinol + 2 ADP + 3 H+ + NADH + 2 phosphate | cytosol | 1.14.13.- | - | -
naphthoate synthase | O-Succinylbenzoyl-CoA -> CoA + 1,4-Dihydroxy-2-naphthoate | cytosol | 4.1.3.36 | - | -
2-octaprenyl-6-methoxyphenol hydroxylase (anaerobic) | 2-Octaprenyl-6-methoxyphenol + 2 ATP + 3 H2O + NAD+ -> 2-Octaprenyl-6-methoxy-1,4-benzoquinol + 2 ADP + 3 H+ + NADH + 2 phosphate | cytosol | 1.14.13.- | - | -
Octaprenyl-hydroxybenzoate decarboxylase | 3-Octaprenyl-4-hydroxybenzoate + H+ -> 2-Octaprenylphenol + CO2 | cytosol | 4.1.1.- | 1138929.3.1102_6.peg | -
2-Octaprenylphenol hydroxylase (anaerobic) | 2-Octaprenylphenol + 2 ATP + 3 H2O + NAD+ -> 2-Octaprenyl-6-hydroxyphenol + 2 ADP + 3 H+ + NADH + 2 phosphate | cytosol | - | - | -

Genes: 1138929.3.2152.peg, 1138929.3.1102_6.peg

Subsystem: Ubiquinone and other terpenoid-quinone biosynthesis